One subsystem of AGORA2 Enterococcus faecium 1231502, a genome-scale metabolic model of Enterococcus faecium 1231502, version 2.01: 9 reactions and 13 genes.

reaction | equation | compartment | EC | gene rule | PMID
Lysine biosynthesis AAA pathway 2/AcetylCoA to Lysine | N2-Acetyl-L-aminoadipyl-delta-phosphate + NADPH => N2-Acetyl-L-aminoadipate semialdehyde + NADP+ + phosphate | cytosol | - | EFQG_RS12710 or WP_002305431.1 | -
N2-(D-1-carboxylethyl)-L-lysine:NADP+ oxidoreductase (L-lysine-forming) | H2O + Lysopine + NADP+ <=> H+ + L-lysine + NADPH + Pyruvate | cytosol | - | EFQG_RS14860 or proC | -
lysine decarboxylase | H+ + L-lysine => 1,5-Diaminopentane + CO2 | cytosol | 4.1.1.18 | - | -
4-hydroxy-tetrahydrodipicolinate synthase | L-Aspartate 4-semialdehyde + Pyruvate <=> 4-hydroxy-tetrahydrodipicolinate + H2O + H+ | cytosol | - | 565657.5.1122.peg or 565657.5.2681.peg or 565657.5.2704.peg | -
4-hydroxy-tetrahydrodipicolinate reductase | 4-hydroxy-tetrahydrodipicolinate + H+ + NADH <=> H2O + NAD+ + 2,3,4,5-Tetrahydrodipicolinate | cytosol | - | 565657.5.1121.peg | -
L,L-diaminopimelate aminotransferase (irreversible) | L-glutamate + H2O + H+ + 2,3,4,5-Tetrahydrodipicolinate => LL-2,6-Diaminoheptanedioate + 2-Oxoglutarate | cytosol | - | 565657.5.1120.peg | -
diaminopimelate epimerase | LL-2,6-Diaminoheptanedioate <=> meso-2,6-Diaminoheptanedioate | cytosol | 5.1.1.7 | EFQG_RS12730 or WP_002286881.1 | -
Acetyl-L,L-diaminopimelate aminotransferase | 2-Oxoglutarate + N6-Acetyl-LL-2,6-diaminoheptanedioate <=> N Acetyl L 2 amino 6 oxopimelate + L-glutamate | cytosol | 2.6.1.- | 565657.5.1117.peg | -
N-acetyl-L,L-diaminopimelate deacetylase irreversible | H2O + N6-Acetyl-LL-2,6-diaminoheptanedioate => LL-2,6-Diaminoheptanedioate + Acetate | cytosol | - | 565657.5.1123_17.peg | -

Subsystem: Lysine metabolism